Tryptophan metabolism in Prevotella nigrescens
Subsystem of 28133.90 (emmamglass/PATHGENN), a genome-scale metabolic model of Prevotella nigrescens. It holds 3 reactions and 3 genes.
The model file names no subsystems; reactions are grouped by the subsystem or pathway that their identifiers have in BiGG, VMH, KEGG or MetaCyc, so a group may be only a fragment of its pathway.
The model names genes by KEGG entries, such as pit:PIN17_A1377. These are probably homologs, not this organism's own genes.

1. L-Tryptophan Indole-Lyase (Deaminating; Pyruvate-Forming) (rxn00473_c), EC 4.1.99.1
   L-Tryptophan + H2O ⇌ indol + NH3 + Pyruvate  (cytosol)
   Genes: pit:PIN17_A1377

2. 2-Aminomuconate Aminohydrolase (rxn02743_c), EC 3.5.99.5
   o-Aminomuconate + H2O → 4-Oxalocrotonate + NH3  (cytosol)
   Genes: pact:CA264_19620

3. Indole Acetamide Hydrolase (rxn38702_c), EC 3.5.1.4
   Indole-3-acetamide + H2O → Indoleacetate + NH3  (cytosol)
   Genes: lagg:B0E33_10030

Genes: pit:PIN17_A1377, pact:CA264_19620, lagg:B0E33_10030